GCF_000024405.1 (allons42/eBiota): Amino acids and related molecules
Organism: an organism or community that the file does not name
15 reactions and 10 genes.
The model file names no subsystems; reactions are grouped by the subsystem or pathway that their identifiers have in BiGG, VMH, KEGG or MetaCyc, so a group may be only a fragment of its pathway.

- N2-Acetyl-L-ornithine + H2O -> Acetate + L Ornithine in the cytosol. Acetylornithine deacetylase (EC 3.5.1.14, 3.5.1.16), encoded by WP_012863041.1.
- H2O + N6 Acetyl LL 2 6 diaminopimelate <-> LL-2,6-Diaminoheptanedioate + Acetate in the cytosol. N6 acetyl LL 2 6 diaminoheptanedioate amidohydrolase, encoded by WP_012861143.1.
- Carbamoyl phosphate + L Ornithine <-> L-Citrulline + H+ + Phosphate in the cytosol. Ornithine carbamoyltransferase (EC 2.1.3.3), encoded by WP_041310604.1.
- Acetyl-CoA + H2O + 2,3,4,5-Tetrahydrodipicolinate -> CoA + N Acetyl L 2 amino 6 oxopimelate in the cytosol. Tetrahydrodipicolinate acetyltransferase (EC 2.3.1.-, 2.3.1.89), encoded by WP_012862401.1.
- L-Glutamate + N Acetyl L 2 amino 6 oxopimelate -> 2-Oxoglutarate + N6 Acetyl LL 2 6 diaminopimelate in the cytosol. Acetyl L L diaminopimelate aminotransferase, encoded by WP_012859600.1.
- (R)-2,3-Dihydroxy-3-methylpentanoate -> H2O + R 2 Oxo 3 methylpentanoate in the cytosol. Dihydroxy acid dehydratase  2 3 dihydroxy 3 methylpentanoate, encoded by WP_041310187.1.
- H2O + L-Isoleucine + NAD+ <-> H+ + NADH + Ammonium + R 2 Oxo 3 methylpentanoate in the cytosol. Isoleucine dehydrogenase (EC 1.4.1.20, 1.4.1.9), no gene assigned.
- NAD+ + 3-Hydroxy-2-methylpropanoate -> H+ + NADH + 2R 2 Methyl 3 oxopropanoate in the cytosol. 3 hydroxyisobutyrate dehydrogenase, no gene assigned.
- L-Glutamate + 3-(Imidazol-4-yl)-2-oxopropyl phosphate -> 2-Oxoglutarate + H+ + L-Histidinol phosphate in the cytosol. Histidinol phosphate transaminase (EC 2.6.1.9), encoded by WP_012861626.1.
- Reduced thioredoxin + L Methionine S oxide -> H2O + L-Methionine + Oxidized thioredoxin in the cytosol. L methionine S oxide reductase  trdrd (EC 1.8.4.13, 1.8.4.14), no gene assigned.
- Hydrogen peroxide + L-Methionine -> H2O + L methionine R oxide in the cytosol. L methionine R oxide  H2O2, encoded by WP_012863359.1.
- Reduced thioredoxin + L methionine R oxide -> H2O + L-Methionine + Oxidized thioredoxin in the cytosol. L methionine R oxide reductase  trdrd, encoded by WP_012863359.1.
- CoA + NAD+ + S Methylmalonate semialdehyde -> CO2 + NADH + Propanoyl-CoA in the cytosol. Methylmalonate semialdehyde dehydrogenase  acylating, encoded by WP_012863423.1.
- H+ + H2O + 1-(5-Phosphoribosyl)-AMP -> 1-(5-Phosphoribosyl)-5-[(5-phosphoribosylamino)methylideneamino]imidazole-4-carboxamide in the cytosol. Phosphoribosyl AMP cyclohydrolase (EC 3.5.4.19), encoded by WP_012861629.1.
- L-Cysteate -> CO2 + Taurine in the cytosol. Sulfinoalanine decarboxylase (EC 4.1.1.15, 4.1.1.29), no gene assigned.